AGORA2 Salmonella enterica subsp enterica serovar Newport str Levine 1: Butanoate metabolism
Organism: Salmonella enterica subsp enterica serovar Newport str Levine 1
11 reactions and 11 genes.

reaction | equation | compartment | EC | gene rule | PMID
(S)-3-Hydroxybutanoyl-coa[c] 3-epimerase | (S)-3-hydroxybutanoyl-CoA(4-) <=> (R)-3-hydroxybutanoyl-CoA(4-) | cytosol | 5.1.2.3 | (SEENLE01_RS23820 or SEENLE01_RS07355) or (SEENLE01_RS23820 or SEENLE01_RS07355) | -
(R)-3-Hydroxybutanoate:NAD+ oxidoreductase | (R)-3-hydroxybutyrate + NAD+ <=> Acetoacetate + H+ + NADH | cytosol | 1.1.1.30 | SEENLE01_RS04830 | -
Acetyl-CoA:acetoacetyl-CoA transferase, reversible | Acetoacetyl-CoA + Acetate <=> Acetoacetate + Acetyl-CoA | cytosol | 2.8.3.8 | SEENLE01_RS12895 and SEENLE01_RS12895 | -
acetyl-CoA: 4-hydroxybutanoate CoA transferase | 4-Hydroxybutanoate + Acetyl-CoA <=> 4-Hydroxybutyryl-CoA + Acetate | cytosol | 2.8.3.- | SEENLE01_RS03710 | -
Acetyl-CoA:butyrate-CoA transferase, reversible | Acetate + Butanoyl-CoA <=> Acetyl-CoA + Butyrate | cytosol | 2.8.3.8 | SEENLE01_RS12895 and SEENLE01_RS12895 | -
Glutaconyl-1-CoA carboxy-lyase | Glutaconoyl-CoA <=> crotonoyl-CoA(4-) + CO2 | cytosol | - | WP_001180856.1 | -
acyl-CoA dehydrogenase (butanoyl-CoA) | crotonoyl-CoA(4-) + H+ + NADH <=> Butanoyl-CoA + NAD+ | cytosol | 1.3.8.1 | SEENLE01_RS18925 | -
glutaryl-CoA dehydrogenase | FAD + glutaryl-CoA(5-) + H+ => crotonoyl-CoA(4-) + CO2 + FADH2 | cytosol | 1.3.8.6 | - | -
Hydroxymethylglutaryl-CoA lyase | Hydroxymethylglutaryl-CoA => Acetoacetate + Acetyl-CoA | cytosol | 4.1.3.4 | SEENLE01_RS03700 | -
succinate-semialdehyde dehydrogenase (NAD), reversible | H2O + NAD+ + Succinic semialdehyde <=> 2 H+ + NADH + Succinate | cytosol | 1.2.1.16, 1.2.1.24 | SEENLE01_RS12030 or SEENLE01_RS21040 | -
succinate-semialdehyde dehydrogenase (NADP), reversible | H2O + NADP+ + Succinic semialdehyde <=> 2 H+ + NADPH + Succinate | cytosol | 1.2.1.16 | SEENLE01_RS05510 | -